One subsystem of importModel (LabFisUFV/lista-GEM), a genome-scale metabolic model of Yarrowia lipolytica CLIB122: 19 reactions and 12 genes.

reaction | equation | compartment | EC | gene rule | PMID
aldehyde dehydrogenase (3-aminopropanal, NAD) | H2O + NAD + 3-aminopropanal → beta-alanine + 2 H+ + NADH | cytoplasm | 1.2.1.3 | YALI0C03025g or YALI0D07942g or YALI0E00264g or YALI0F04444g | -
acetaldehyde dehydrogenase | acetaldehyde + H2O + NAD → acetate + H+ + NADH | cytoplasm | 1.2.1.3 | YALI0C03025g or YALI0D07942g or YALI0E00264g or YALI0F04444g | -
2-aminoadipate transaminase | 2-oxoadipic acid + L-glutamate ⇌ 2-oxoglutarate + L-2-aminoadipate | cytoplasm | 2.6.1.39, 2.6.1.57, 2.6.1.7 | YALI0E08360g or YALI0E20977g or YALI0E28787g | -
aspartate transaminase | 2-oxoglutarate + L-aspartate ⇌ L-glutamate + oxaloacetate | cytoplasm | 2.6.1.1 | YALI0B02178g or YALI0F29337g | -
histidinol-phosphate transaminase | 3-(imidazol-4-yl)-2-oxopropyl dihydrogen phosphate + L-glutamate → 2-oxoglutarate + L-histidinol phosphate | cytoplasm | 2.6.1.9 | YALI0E01254g | -
L-erythro-4-hydroxyglutamate:2-oxoglutarate aminotransferase | 2-oxoglutarate + erythro-4-hydroxy-L-glutamic acid → L-glutamate + 4-hydroxy-2-oxoglutarate | cytoplasm | 2.6.1.1 | YALI0B02178g or YALI0F29337g | -
phenylalanine transaminase | 2-oxoglutarate + L-phenylalanine ⇌ keto-phenylpyruvate + L-glutamate | cytoplasm | 2.6.1.39, 2.6.1.57 | YALI0E20977g | -
phenylpyruvate decarboxylase | H+ + keto-phenylpyruvate → CO2 + phenylacetaldehyde | cytoplasm | 4.1.1.43 | YALI0D06930g | -
aldehyde dehydrogenase (phenylacetaldehyde, NAD) | H2O + NAD + phenylacetaldehyde → 2 H+ + NADH + phenylacetic acid | cytoplasm | 1.2.1.3 | YALI0C03025g or YALI0D07942g or YALI0E00264g or YALI0F04444g | -
phenylalanine transaminase | L-phenylalanine + pyruvate ⇌ keto-phenylpyruvate + L-alanine | cytoplasm | 2.6.1.57, 2.6.1.7 | YALI0C05258g | -
tryptophan transaminase | keto-phenylpyruvate + L-tryptophan → indole-3-pyruvate + L-phenylalanine | cytoplasm | 2.6.1.57, 2.6.1.7 | YALI0C05258g | -
tyrosine transaminase | 3-(4-hydroxyphenyl)pyruvate + L-alanine ⇌ L-tyrosine + pyruvate | cytoplasm | 2.6.1.57, 2.6.1.7 | YALI0C05258g | -
tyrosine transaminase | 3-(4-hydroxyphenyl)pyruvate + L-glutamate ⇌ 2-oxoglutarate + L-tyrosine | cytoplasm | 2.6.1.39, 2.6.1.57 | YALI0E20977g | -
tryptophan transaminase | 2-oxoglutarate + L-tryptophan → indole-3-pyruvate + L-glutamate | cytoplasm | 2.6.1.39, 2.6.1.57 | YALI0E20977g | -
aspartate transaminase | L-glutamate + oxaloacetate → 2-oxoglutarate + L-aspartate | mitochondrion | 2.6.1.1 | YALI0B02178g or YALI0F29337g | -
L-erythro-4-hydroxyglutamate:2-oxoglutarate aminotransferase | 2-oxoglutarate + erythro-4-hydroxy-L-glutamic acid → L-glutamate + 4-hydroxy-2-oxoglutarate | mitochondrion | 2.6.1.1 | YALI0B02178g or YALI0F29337g | -
aspartate transaminase | 2-oxoglutarate + L-aspartate ⇌ L-glutamate + oxaloacetate | peroxisome | 2.6.1.1 | YALI0B02178g or YALI0F29337g | -
tyrosine transaminase | 3-(4-hydroxyphenyl)pyruvate + L-glutamate → 2-oxoglutarate + L-tyrosine | peroxisome | 2.6.1.1 | YALI0B02178g or YALI0F29337g | -
L-erythro-4-hydroxyglutamate:2-oxoglutarate aminotransferase | 2-oxoglutarate + erythro-4-hydroxy-L-glutamic acid → 4-hydroxy-2-oxoglutarate + L-glutamate | peroxisome | 2.6.1.1 | YALI0B02178g or YALI0F29337g | -

Genes: YALI0E08360g, YALI0E20977g, YALI0E28787g, YALI0C03025g, YALI0D07942g, YALI0E00264g, YALI0F04444g, YALI0B02178g, YALI0F29337g, YALI0E01254g, YALI0D06930g, YALI0C05258g

Subsystem: Phenylalanine metabolism